Cardiolipin Biosynthesis CL(22:5(4Z,7Z,10Z,13Z,16Z)/22:5(7Z,10Z,13Z,16Z,19Z)/14:0/16:0) (SMP0255168)

Organism: Homo sapiens
Category: Metabolite Pathway / Metabolic

Summary
Cardiolipin (CL) is an important component of the inner mitochondrial membrane where it constitutes about 20% of the total lipid composition. It is essential for the optimal function of numerous enzymes that are involved in mitochondrial energy metabolism (Wikipedia). Cardiolipin biosynthesis occurs mainly in the mitochondria, but there also exists an alternative synthesis route for CDP-diacylglycerol that takes place in the endoplasmic reticulum. This second route may supplement this pathway. All membrane-localized enzymes are coloured dark green in the image. First, dihydroxyacetone phosphate (or glycerone phosphate) from glycolysis is used by the cytosolic enzyme glycerol-3-phosphate dehydrogenase [NAD(+)] to synthesize sn-glycerol 3-phosphate. Second, the mitochondrial outer membrane enzyme glycerol-3-phosphate acyltransferase esterifies an acyl-group to the sn-1 position of sn-glycerol 3-phosphate to form 1-acyl-sn-glycerol 3-phosphate (lysophosphatidic acid or LPA). Third, the enzyme 1-acyl-sn-glycerol-3-phosphate acyltransferase converts LPA into phosphatidic acid (PA or 1,2-diacyl-sn-glycerol 3-phosphate) by esterifying an acyl-group to the sn-2 position of the glycerol backbone. PA is then transferred to the inner mitochondrial membrane to continue cardiolipin synthesis. Fourth, magnesium-dependent phosphatidate cytidylyltransferase catalyzes the conversion of PA into CDP-diacylglycerol. Fifth, CDP-diacylglycerol--glycerol-3-phosphate 3-phosphatidyltransferase synthesizes phosphatidylglycerophosphate (PGP). Sixth, phosphatidylglycerophosphatase and protein-tyrosine phosphatase dephosphorylates PGP to form phosphatidylglycerol (PG). Last, cardiolipin synthase catalyzes the synthesis of cardiolipin by transferring a phosphatidyl group from a second CDP-diacylglycerol to PG. It requires a divalent metal cation cofactor.

References
PMID 16678169, PMID 21173190, PMID 22409430, PMID 16460752, PMID 24549054, PMID 7772607, PMID 14702039, PMID 17974005